Cardiolipin Biosynthesis CL(10:0/13:0/i-14:0/i-16:0) (SMP0177297, PW178989)

Organism: Homo sapiens
Category: Metabolite Pathway / Metabolic

Description
Cardiolipin (CL) is an important component of the inner mitochondrial membrane where it constitutes about 20% of the total lipid composition. It is essential for the optimal function of numerous enzymes that are involved in mitochondrial energy metabolism (Wikipedia). Cardiolipin biosynthesis occurs mainly in the mitochondria, but there also exists an alternative synthesis route for CDP-diacylglycerol that takes place in the endoplasmic reticulum. This second route may supplement this pathway. All membrane-localized enzymes are coloured dark green in the image. First, dihydroxyacetone phosphate (or glycerone phosphate) from glycolysis is used by the cytosolic enzyme glycerol-3-phosphate dehydrogenase [NAD(+)] to synthesize sn-glycerol 3-phosphate. Second, the mitochondrial outer membrane enzyme glycerol-3-phosphate acyltransferase esterifies an acyl-group to the sn-1 position of sn-glycerol 3-phosphate to form 1-acyl-sn-glycerol 3-phosphate (lysophosphatidic acid or LPA). Third, the enzyme 1-acyl-sn-glycerol-3-phosphate acyltransferase converts LPA into phosphatidic acid (PA or 1,2-diacyl-sn-glycerol 3-phosphate) by esterifying an acyl-group to the sn-2 position of the glycerol backbone. PA is then transferred to the inner mitochondrial membrane to continue cardiolipin synthesis. Fourth, magnesium-dependent phosphatidate cytidylyltransferase catalyzes the conversion of PA into CDP-diacylglycerol. Fifth, CDP-diacylglycerol--glycerol-3-phosphate 3-phosphatidyltransferase synthesizes phosphatidylglycerophosphate (PGP). Sixth, phosphatidylglycerophosphatase and protein-tyrosine phosphatase dephosphorylates PGP to form phosphatidylglycerol (PG). Last, cardiolipin synthase catalyzes the synthesis of cardiolipin by transferring a phosphatidyl group from a second CDP-diacylglycerol to PG. It requires a divalent metal cation cofactor.

Reactions among these elements
1. Dihydroxyacetone phosphate + NADH => Glycerol 3-phosphate + NAD; enzyme: Glycerol-3-phosphate dehydrogenase [NAD(+)], cytoplasmic (GPD1)
2. Decanoyl-CoA + Glycerol 3-phosphate => Coenzyme A + LysoPA(10:0/0:0); enzyme: Glycerol-3-phosphate acyltransferase (GPAM), glycerol-3-phosphate acyltransferase
3. LysoPA(10:0/0:0) + Tridecanoyl-CoA => Coenzyme A + PA(10:0/13:0); enzyme: 1-Acyl-sn-glycerol-3-phosphate acyltransferase epsilon

Proteins
Glycerol-3-phosphate dehydrogenase [NAD(+)], cytoplasmic (GPD1, P21695); 1-Acyl-sn-glycerol-3-phosphate acyltransferase epsilon (AGPAT5, Q9NUQ2); Phosphatidate cytidylyltransferase 2 (CDS2, O95674); CDP-diacylglycerol--glycerol-3-phosphate 3-phosphatidyltransferase, mitochondrial (PGS1, Q32NB8); Phosphatidylglycerophosphatase and protein-tyrosine phosphatase 1 (PTPMT1, Q8WUK0); Cardiolipin synthase (CRLS1, Q9UJA2); Glycerol-3-phosphate acyltransferase

Genes in the diagram
GPAM

Metabolites
CDP-DG(i-14:0/i-16:0); Coenzyme A; Cytidine monophosphate; Cytidine triphosphate; Decanoyl-CoA; Dihydroxyacetone phosphate; Glycerol 3-phosphate; Hydrogen Ion; LysoPA(10:0/0:0); NAD; NADH; PA(10:0/13:0); PG(16:0/16:0); Phosphate; Pyrophosphate; Tridecanoyl-CoA; Water

References
PMID 16678169, PMID 21173190, PMID 22409430, PMID 18238778, PMID 16460752, PMID 24549054, PMID 7772607, PMID 14702039, PMID 17974005